One subsystem of mcadre_results (LewisLabUCSD/iCHO3K), a genome-scale metabolic model of Homo sapiens: 3 reactions and 9 genes.

1. acyl-CoA dehydrogenase (butanoyl-CoA), mitochondrial, EC 1.3.3.6, 1.3.8.1, 1.3.8.7
   Butanoyl-CoA + FAD => Crotonoyl-CoA + FADH2  (mitochondrion)
   Genes: (ACAD10) or (ACADSB) or (ACADS) or (ACADM) or (ACAD11) or (ACAD8) or (ACAD9)

2. 3-hydroxybutyryl-CoA dehydratase, mitochondrial, EC 4.2.1.55
   Crotonoyl-CoA + H2O <=> (R)-3-Hydroxybutanoyl-CoA  (mitochondrion)
   Genes: ECHDC2

3. (R)-3-Hydroxybutanoate:NAD+ oxidoreductase, EC 1.1.1.30
   (R)-3-Hydroxybutanoate + NAD+ <=> Acetoacetate + H+ + NADH  (mitochondrion)
   Genes: (BDH1) or (BDH1) or (BDH1)

Genes: ECHDC2, ACAD10, ACADSB, ACADS, ACADM, ACAD11, ACAD8, ACAD9, BDH1

Subsystem: Butanoate Metabolism